Glutathione metabolism in Staphylococcus aureus subsp. aureus USA300
Subsystem of Staphylococcus aureus subsp. aureus USA300_TCH1516_GCF_000017085.1.seed (wupeng1998/PEAR), a genome-scale metabolic model of Staphylococcus aureus subsp. aureus USA300. It holds 3 reactions and 6 genes.
The model file names no subsystems; reactions are grouped by the subsystem or pathway that their identifiers have in BiGG, VMH, KEGG or MetaCyc, so a group may be only a fragment of its pathway.

1. Glutathione:hydrogen-peroxide oxidoreductase (rxn00205_c0), EC 1.11.1.9
   H2O2 + 2 GSH -> 2 H2O + Oxidized glutathione  (cytosol)
   Genes: WP_000448078.1 or WP_001065268.1

2. glutathione gamma-glutamylaminopeptidase (rxn00350_c0), EC 2.3.2.2, 3.4.19.13
   H2O + GSH <-> L-Glutamate + Cys-Gly  (cytosol)
   Genes: WP_000236397.1

3. L-cysteinylglycine dipeptidase (rxn00650_c0), EC 3.4.11.1, 3.4.11.2, 3.4.11.23
   H2O + Cys-Gly <-> Glycine + L-Cysteine  (cytosol)
   Genes: WP_000087107.1 or WP_001009697.1 or WP_000636142.1